Galactose metabolism in Streptococcus sanguinis ATCC 29667
Subsystem of AGORA2 Streptococcus sanguinis ATCC 29667, a genome-scale metabolic model of Streptococcus sanguinis ATCC 29667, version 2.01. It holds 13 reactions and 21 genes.

reaction | equation | compartment | EC | gene rule | PMID
6-phospho-beta-galactosidase | H2O + Lactose 6-phosphate <-> 6-Phospho-D-galactose + D-glucose | cytosol | 3.2.1.85 | - | -
6-phospho-beta-galactosidase | H2O + Lactose 6-phosphate <-> 6-Phospho-D-galactose + beta D-glucose | cytosol | 3.2.1.85 | HMPREF8573_RS10925 or WP_002923665.1 | -
galactose-6-phosphate isomerase | 6-Phospho-D-galactose <-> D-Tagatose 6-phosphate | cytosol | 5.3.1.26 | HMPREF8573_RS10960 or HMPREF8573_RS10955 | -
3-Ketolactose galactohydrolase | 3-Ketolactose + H2O <-> 3-Keto-beta-D-galactose + beta D-glucose | cytosol | - | WP_032908265.1 or HMPREF8573_RS03015 or HMPREF8573_RS01380 or WP_002926927.1 | -
2-dehydro-3-deoxy-6-phosphogalactonate aldolase | 2-Dehydro-3-deoxy-D-galactonate 6-phosphate <-> Glyceraldehyde 3-phosphate + Pyruvate | cytosol | 4.1.2.21 | HMPREF8573_RS01710 | -
Tagatose-bisphosphate aldolase | D-Tagatose 1,6-biphosphate <-> Dihydroxyacetone phosphate + Glyceraldehyde 3-phosphate | cytosol | 4.1.2.40 | HMPREF8573_RS03045 or HMPREF8573_RS10945 | -
b-galactosidase | H2O + Lactose -> D-Galactose + D-glucose | cytosol | 3.2.1.23 | (WP_032908265.1 or WP_002926927.1 or HMPREF8573_RS01380 or HMPREF8573_RS03015) or (WP_002926927.1 or HMPREF8573_RS01380 or HMPREF8573_RS03015 or WP_032908265.1) | -
Galactokinase | ATP + D-Galactose -> ADP + D-galactopyranose 1-phosphate + H+ | cytosol | 2.7.1.6 | HMPREF8573_RS07430 or WP_002924986.1 | -
Galactose-1-Phosphate Uridylyltransferase | D-galactopyranose 1-phosphate + H+ + UTP <-> Diphosphate + UDP-D-galactose(2-) | cytosol | 2.7.7.10, 2.7.7.64 | HMPREF8573_RS07435 or WP_002924985.1 | -
UDPglucose 4-Epimerase | UDPglucose <-> UDP-D-galactose(2-) | cytosol | 5.1.3.2 | WP_002926343.1 or HMPREF8573_RS07440 or HMPREF8573_RS03440 | -
UDPglucose-Hexose-1-Phosphate Uridylyltransferase | D-galactopyranose 1-phosphate + UDPglucose <-> D-Glucose 1-phosphate + UDP-D-galactose(2-) | cytosol | 2.7.7.12 | - | -
UTP-Glucose-1-Phosphate Uridylyltransferase | D-Glucose 1-phosphate + H+ + UTP <-> Diphosphate + UDPglucose | cytosol | 2.7.7.9 | HMPREF8573_RS03750 or WP_002911531.1 | -
1,4-Lactone hydroxyacylhydrolase | 1,4-Lactone + H2O <-> 4-Hydroxyacid + H+ | cytosol | - | WP_002927426.1 | -

Genes: HMPREF8573_RS10925, WP_002923665.1, HMPREF8573_RS01710, HMPREF8573_RS10960, HMPREF8573_RS10955, HMPREF8573_RS07430, WP_002924986.1, HMPREF8573_RS07435, WP_002924985.1, HMPREF8573_RS03750, WP_002911531.1, WP_032908265.1, HMPREF8573_RS03015, HMPREF8573_RS01380, WP_002926927.1, WP_002927426.1, HMPREF8573_RS03045, HMPREF8573_RS10945, WP_002926343.1, HMPREF8573_RS07440, HMPREF8573_RS03440